Lipopolysaccharide biosynthesis in Acinetobacter baumannii strain 470.1311
Subsystem of iCN718 strain model 470.1311, a genome-scale metabolic model of Acinetobacter baumannii strain 470.1311. It holds 13 reactions and 13 genes.

1. Arabinose-5-phosphate isomerase, EC 5.3.1.13
   D-Ribulose 5-phosphate ⇌ D-Arabinose 5-phosphate  (cytosol)
   Genes: ABAYE2492

2. 3-deoxy -D-manno-octulosonic -acid 8-phosphate synthase, EC 2.5.1.55
   D-Arabinose 5-phosphate + H2O + Phosphoenolpyruvate → 3-Deoxy-D-manno-octulosonate 8-phosphate + Phosphate  (cytosol)
   Genes: ABAYE1668

3. 3-deoxy-manno-octulosonate-8-phosphatase, EC 3.1.3.45
   H2O + 3-Deoxy-D-manno-octulosonate 8-phosphate → 3-Deoxy-D-manno-2-octulosonate + Phosphate  (cytosol)
   Genes: ABAYE2491

4. 3-deoxy-manno-octulosonate cytidylyltransferase, EC 2.7.7.38
   CTP C9H12N3O14P3 + 3-Deoxy-D-manno-2-octulosonate → CMP-3-deoxy-D-manno-octulosonate + Diphosphate  (cytosol)
   Genes: ABAYE2076

5. 3-deoxy-D-manno-octulosonic acid transferase, EC 2.4.99.12
   CMP-3-deoxy-D-manno-octulosonate + 2,3,2'3'-Tetrakis(beta-hydroxymyristoyl)-D-glucosaminyl-1,6-beta-D-glucosamine 1,4'-bisphosphate → CMP C9H12N3O8P + H+ + KDO-lipid IV(A)  (cytosol)
   Genes: ABAYE0175

6. 3-deoxy-D-manno-octulosonic acid transferase, EC 2.4.99.13
   CMP-3-deoxy-D-manno-octulosonate + KDO-lipid IV(A) → CMP C9H12N3O8P + H+ + KDO(2)-lipid IV(A)  (cytosol)
   Genes: ABAYE0175

7. UNGSA1
   Tetradecanoyl-ACP + UDP-N-acetyl-D-glucosamine → Acyl carrier protein + UDP-3-O-(3-hydroxytetradecanoyl)-N-acetylglucosamine  (cytosol)
   Genes: ABAYE1587

8. UDP-3-O-acetylglucosamine deacetylase, EC 3.5.1.108
   H2O + UDP-3-O-(3-hydroxytetradecanoyl)-N-acetylglucosamine → Acetate + UDP-3-O-(3-hydroxytetradecanoyl)-D-glucosamine  (cytosol)
   Genes: ABAYE0154

9. UNGSA2
   Tetradecanoyl-ACP + UDP-3-O-(3-hydroxytetradecanoyl)-D-glucosamine → Acyl carrier protein + H+ + UDP-2,3-bis(3-hydroxytetradecanoyl)glucosamine  (cytosol)
   Genes: ABAYE1585

10. Lipid A disaccaride synthase, EC 2.4.1.182
   2,3-Bis(3-hydroxytetradecanoyl)-beta-D-glucosaminyl 1-phosphate + UDP-2,3-bis(3-hydroxytetradecanoyl)glucosamine → H+ + Lipid A Disaccharide + UDP C9H11N2O12P2  (cytosol)
   Genes: ABAYE1983

11. Tetraacyldisaccharide 4'kinase, EC 2.7.1.130
   ATP C10H12N5O13P3 + Lipid A Disaccharide → ADP C10H12N5O10P2 + H+ + 2,3,2'3'-Tetrakis(beta-hydroxymyristoyl)-D-glucosaminyl-1,6-beta-D-glucosamine 1,4'-bisphosphate  (cytosol)
   Genes: ABAYE2077

12. UDDH23
   H2O + UDP-2,3-bis(3-hydroxytetradecanoyl)glucosamine → H+ + 2,3-Bis(3-hydroxytetradecanoyl)-beta-D-glucosaminyl 1-phosphate + UMP C9H11N2O9P  (cytosol)
   Genes: ABAYE1453

13. LAULKD
   KDO2-(lauroyl)-lipid4 + Tetradecanoyl-ACP → Acyl carrier protein + KDO(2)-lipid IV(A)  (cytosol)
   Genes: ABAYE0885 or ABAYE3343